AGORA2 Streptococcus agalactiae LMG 15094: Bile acid metabolism
Organism: Streptococcus agalactiae LMG 15094
3 reactions and 5 genes.

1. Glycodeoxycholate hydrolysis by bile salt hydrolase (EC 3.5.1.24) (GDCABSHe)
   Glycodeoxycholic Acid + H2O => deoxycholic acid + Glycine + H+  (extracellular space)
   Genes: QOR44_RS09060 [WP_000842268.1] or QOR44_RS00735 [WP_001231504.1] or SAG0090_RS112515 or WP_001254335.1

2. rxn03289 (HC01459OR)
   3alpha,7alpha,12alpha,24-Tetrahydroxy-5beta-cholestanoyl-CoA + NAD+ <=> 3alpha,7alpha,12alpha-trihydroxy-24-oxo-5beta-cholestan-26-oyl-CoA(4-) + H+ + NADH  (cytosol)
   Genes: SAG0090_RS111690

3. Taurodeoxycholate hydrolysis by bile salt hydrolase (EC 3.5.1.24) (TDCABSHe)
   H2O + Taurodeoxycholic acid => deoxycholic acid + Taurine  (extracellular space)
   Genes: QOR44_RS09060 [WP_000842268.1] or SAG0090_RS112515 or WP_001254335.1 or QOR44_RS00735 [WP_001231504.1]

Genes: QOR44_RS09060, QOR44_RS00735, SAG0090_RS112515, WP_001254335.1, SAG0090_RS111690